# ABC transporters - Nostoc sp. PCC 7120
KEGG pathway ana02010
Organism: Nostoc sp. PCC 7120 (Prokaryotes > Bacteria > Cyanobacteriota > Nostoc)
Derived from the reference map by orthology, which does not show that the pathway is active here.
Class: Environmental Information Processing > Membrane transport

[Interactions and regulation (reference wiring, genes placed by orthology)]
- Sulfate/Thiosulfate is linked to the complex of cysA + all0320 [cysW] + all0321 [cysU] (relation type not given).
- Orthophosphate is linked to the complex of all0907 [pstB]/all0908 [pstB]/all4572 [pstB] + all0909 [pstA]/all4573 [pstA] + all0910 [pstC]/all4574 [pstC] + all0911 [pstS] group (all0911 [pstS], all4575 [pstS], alr1094 [pstS], alr4585 [pstS]) (relation type not given).
- HCO3- is linked to the complex of cmpD + cmcC + cmpB + cmpA (relation type not given).
- Nitrate/Nitrite/Cyanate is linked to the complex of nrtD + nrtC/all3035 [nrtC] + nrtB + nrtA (relation type not given).
- Orthophosphoric monoester is linked to the complex of phnC/all2357 [phnC]/all8090 [phnC] + phnE/all8088 [phnE] + phnD group (phnD, all2358 [phnD], all8089 [phnD], alr2738 [phnD]) (relation type not given).
- Lipopolysaccharide is linked to the complex of all0916 [wzt]/alr4486 [wzt] + all0917 [wzm]/alr4485 [wzm] (relation type not given).
- Spermidine/Putrescine is linked to the complex of all5044 [potA] + all5042 [potB] + all5043 [potD] (relation type not given).
- Fe3+ is linked to the complex of alr1384 [afuC] + alr1383 [afuB] + alr1382 [afuA] (relation type not given).
- Molybdate is linked to the complex of alr2433 [modC] + alr5178 [modA] (relation type not given).
- L-Amino acid is linked to the complex of alr4167 [aapP] + alr4166 [aapM] + alr4165 [aapQ] + alr4164 [aapJ] (relation type not given).
- L-Arginine/L-Lysine/L-Histidine is linked to alr3187 [bgtB] (relation type not given).
- Lipopolysaccharide is linked to the complex of alr4068 [lptB] + alr4069 [lptG] (relation type not given).
- Maltose/Maltodextrin is linked to all1823 [msmX]/alr4781 [msmX] (relation type not given).
- Betaine/Choline/L-Proline is linked to the complex of alr0972 [opuA] + alr0973 [opuBD] + alr0974 [opuC] (relation type not given).
- Galactose oligosaccharide/Cyclomaltodextrin/Maltodextrin is linked to all1823 [msmX]/alr4781 [msmX] (relation type not given).
- L-Valine/L-Leucine/L-Isoleucine is linked to the complex of alr2541 [livF] + alr2539 [livG] + alr2538 [livM] + alr2536 [livH] + alr2535 [livK] (relation type not given).
- Melibiose/Raffinose/Isomaltotriose is linked to all1823 [msmX]/alr4781 [msmX] (relation type not given).
- Mannitol/D-Sorbitol is linked to all1823 [msmX]/alr4781 [msmX] (relation type not given).
- Glycine/L-Alanine/L-Glutamine is linked to the complex of all2912 [natE] + natA + all1284 [natD] + natC + alr1834 [natB] (relation type not given).
- Urea is linked to the complex of all1947 [urtE] + all1948 [urtD] + all1949 [urtC] + all1950 [urtB] + all1951 [urtA] (relation type not given).
- Sucrose/Maltose/alpha,alpha-Trehalose is linked to all1823 [msmX]/alr4781 [msmX] (relation type not given).
- Cellobiose is linked to all1823 [msmX]/alr4781 [msmX] (relation type not given).
- Chitobiose is linked to the complex of all4824 [chiG] + alr0738 [chiF] + all1027 [chiE] (relation type not given).
- alpha-1,5-L-Arabinobiose/alpha-1,5-L-Arabinotriose/alpha-1,5-L-Arabinotetraose is linked to all1823 [msmX]/alr4781 [msmX] (relation type not given).
- Chitobiose is linked to all1823 [msmX]/alr4781 [msmX] (relation type not given).
- Phospholipid is linked to the complex of alr0180 [mlaF] + alr4015 [mlaE] + alr0181 [mlaD] (relation type not given).
- Fe(III)hydroxamate is linked to the complex of all0388 [fhuD] + all0387 [fhuB] + all0389 [fhuC] (relation type not given).
- D-Glucose/D-Mannose is linked to all1823 [msmX]/alr4781 [msmX] (relation type not given).
- Adenosine/Inosine/Uridine is linked to the complex of alr5361 [bmpA] + alr5368 [nupC] + alr5362 [nupA] + alr5367 [nupB] (relation type not given).
- Zinc cation is linked to the complex of all0832 [znuC] + all0830 [znuB] + all0833 [znuA] (relation type not given).
- Cobalt ion is linked to the complex of cbiQ + cbiM + cbiO + cbiN (relation type not given).
- Nickel is linked to the complex of cbiQ + cbiM + cbiO (relation type not given).
- Biotin is linked to alr4576 [bioY] (relation type not given).
- Biotin is linked to the complex of alr0484 [ecfT] + all4546 [ecfA1] + alr4576 [bioY] + all1547 [ecfA2] (relation type not given).

[Genes]
- sbpA (all0322): sulfate-binding protein [K23163]
- all0321: sulfate transport system permease protein [K02046]
- all0320: sulfate transport system permease protein [K02047]
- cysA (all0126): ATP-binding protein of sulfate ABC transporter [K02045; EC 7.3.2.3]
- nrtA (all3333): nitrate-binding protein [K15576]
- nrtA (alr0608): nitrate transport nitrate-binding protein [K15576]
- nrtB (all3335): ABC nitrate transport permease protein [K15577]
- nrtB (alr0609): nitrate transport permease protein [K15577]
- all3035: ATP-binding protein of nitrate ABC transporter [K15578; EC 7.3.2.4]
- nrtC (all3334): nitrate transport ATP-binding protein of ABC transporter [K15578; EC 7.3.2.4]
- nrtC (alr0610): nitrate transport ATP-binding protein [K15578; EC 7.3.2.4]
- nrtD (alr0611): nitrate transport ATP-binding protein [K15579]
- cmpA (alr2877): bicarbonate transport bicarbonate-binding protein [K11950]
- cmpB (alr2878): bicarbonate transport permease protein [K11951]
- cmcC (alr2879): bicarbonate transport ATP-binding protein [K11952; EC 7.3.2.-]
- cmpD (alr2880): bicarbonate transport ATP-binding protein [K11953; EC 7.3.2.-]
- alr5178: molybdate-binding periplasmic protein [K02020]
- alr2433: ATP-binding protein of ABC transporter [K02017, K02018; EC 7.3.2.5]
- alr1382: ferric iron-binding periplasmic protein of ABC transporter [K02012]
- alr1383: permease protein of iron(III) ABC transporter [K02011]
- alr1384: ABC transporter ATP-binding protein [K02010; EC 7.2.2.7]
- all5043: polyamine-binding protein of polyamine ABC transporter [K11069]
- all5042: permease protein of polyamine ABC transporter [K11071]
- all5044: ATP-binding protein of polyamine ABC transporter [K11072; EC 7.6.2.11]
- alr0974: binding protein of ABC transporter component [K05845]
- alr0973: permease protein of ABC transporter [K05846]
- alr0972: ABC transporter ATP-binding protein [K05847; EC 7.6.2.9]
- all1823: sugar ABC transportor, ATP-binding protein [K10112; EC 7.5.2.-]
- alr4781: ATP-binding protein of sugar ABC transporter [K10112; EC 7.5.2.-]
- all1027: periplasmic sugar-binding protein of ABC transporter [K17244]
- alr0738: permease protein of sugar ABC transporter [K17245]
- all4824: permease protein of sugar ABC transporter [K17246]
- alr0181: hypothetical protein [K02067]
- alr4015: hypothetical protein [K02066]
- alr0180: ATP-binding protein of ABC transporter [K02065]
- alr5361: hypothetical protein [K07335]
- alr5367: permease protein of sugar ABC transporter [K23535]
- alr5368: permease protein of sugar ABC transporter [K23536]
- alr5362: sugar ABC transporter ATP binding protein [K23537]
- all0911: ABC phosphate transport system phosphate-binding periplasmic protein [K02040]
- all4575: phosphate-binding periplasmic protein of phosphate ABC transporter [K02040]
- alr1094: periplasmic phosphate-binding protein of ABC transporter [K02040]
- alr4585: periplasmic phosphate-binding protein of phosphate ABC transporter [K02040]
- all0910: ABC phosphate transport system permease protein [K02037]
- all4574: permease protein of phosphate ABC transporter [K02037]
- all0909: ABC phosphate transport system permease protein [K02038]
- all4573: permease protein of phosphate ABC transporter [K02038]
- all0907: ABC phosphate transport system ATP-binding protein [K02036; EC 7.3.2.1]
- all0908: ABC phosphate transport system ATP-binding protein [K02036; EC 7.3.2.1]
- all4572: ATP-binding protein of phosphate ABC transporter [K02036; EC 7.3.2.1]
- phnD (all2228): ABC tranporter, phosphate-binding protein [K02044]
- phnD (all2229): ABC tranporter, phosphate-binding protein [K02044]
- all2358: phosphonate ABC transport phosphonate binding component [K02044]
- all8089: phosphate-binding protein of phosphonate ABC transporter [K02044]
- alr2738: probable periplasmic phosphonate binding protein component [K02044]
- phnE (all2227): phosphonate ABC tranporter permease protein [K02042]
- phnE (all2356): phosphonate ABC transport permease protein [K02042]
- all8088: phosphonate ABC transporter permease [K02042]
- phnC (all2230): ABC tranporter, ATP-binding component [K02041; EC 7.3.2.2]
- all2357: phosphonate ABC transport ATP-binding component [K02041; EC 7.3.2.2]
- all8090: ATP-binding protein of phosphonate ABC transporter [K02041; EC 7.3.2.2]
- alr4164: periplasmic amino acid-binding protein of amino acid ABC transporter [K09969]
- alr4165: permease protein of amino acid ABC transporter [K09970]
- alr4166: permease protein of amino acid ABC transporter [K09971]
- alr4167: ATP-binding protein of amino acid ABC transporter [K09972; EC 7.4.2.1]
- alr3187: glutamine-binding periplasmic protein of glutamine ABC transporter [K17062]
- alr2535: branched-chain amino-acid ABC transport system periplasmic binding protein [K01999]
- alr2536: permease protein of branched-chain amino acid ABC transporter [K01997]
- alr2538: permease protein of branched-chain amino acid ABC transporter [K01998]
- alr2539: ATP-binding protein of branched-chain amino acid ABC transporter [K01995]
- alr2541: ATP-binding protein of branched-chain amino acid ABC transporter [K01996]
- alr1834: probable periplasmic branched chain amino acid binding protein [K11954]
- natC (all1047): permease protein of ABC transporter [K11955]
- all1284: permease protein of ABC transporter [K11956]
- natA (all1046): ATP-binding protein of ABC transporter [K11957]
- all2912: ATP-binding protein of branched-chain amino acid ABC transporter [K11958]
- all1951: substrate-binding protein of ABC transporter [K11959]
- all1950: permease protein of ABC transporter [K11960]
- all1949: permease protein of ABC transporter [K11961]
- all1948: ATP-binding protein of ABC transporter [K11962]
- all1947: ATP-binding protein of ABC transporter [K11963]
- all0388: periplasmic iron-compound-binding protein of iron(III) ABC transporter [K23227]
- all0387: permease protein of iron(III) ABC transporter [K23228]
- all0389: ATP-binding protein of iron(III) ABC transporter [K10829; EC 7.2.2.16]
- all0833: periplasmic solute binding protein for ABC transport system [K09815]
- all0830: ABC transporter permease protein [K09816]
- all0832: ATP-binding protein of ABC transporter [K09817; EC 7.2.2.20]
- cbiN (alr3944): cobalt transport protein [K02009]
- cbiM (alr3943): cobalt transport protein [K02007]
- cbiM (alr3947): cobalt transport protein [K02007]
- cbiQ (alr3945): cobalt transport protein [K02008]
- cbiQ (alr3948): cobalt transport protein [K02008]
- cbiO (alr3946): cobalt transport ATP-binding protein [K02006]
- cbiO (alr3949): cobalt transport ATP-binding protein [K02006]
- alr4576: hypothetical protein [K03523]
- alr0484: hypothetical protein [K16785]
- all4546: ABC transporter ATP-binding protein [K16786; EC 7.-.-.-]
- all1547: ATP-binding protein of ABC transporter [K16787; EC 7.-.-.-]
- all0917: ABC transporter permease protein [K09690]
- alr4485: permease protein of ABC transporter [K09690]
- all0916: ABC transporter ATP binding subunit [K09691; EC 7.5.2.14]
- alr4486: ABC transporter ATP binding subunit [K09691; EC 7.5.2.14]
- alr4069: hypothetical protein [K11720]
- alr4068: ATP-binding protein of ABC transporter [K06861; EC 7.5.2.5]
- all1757: cell-division protein [K09811]
- ftsE (alr1706): cell-division ATP-binding protein [K09812]
- alr0583: ATP-binding protein of ABC transporter [K11085; EC 7.5.2.6]
- hepA (alr2835): ATP-binding protein; heterocyst differentiation protein of ABC transporter [K11085; EC 7.5.2.6]
- alr4715: ATP-binding protein of ABC transporter [K18889]
- alr1978: ATP-binding protein of ABC transporter [K18890]
- all2676: toxin secretion ABC transporter ATP-binding protein [K11004]
- hlyB (all7315): ABC transporter ATP-binding protein, hemolysin secretion protein [K11004]
- alr1927: ABC transporter ATP-binding protein [K11004]
- hetC (alr2817): heterocyst differentiation protein [K11004]
- alr4239: toxin secretion ABC transporter ATP-binding protein [K11004]
- all4732: ATP-binding protein of ABC transporter [K18887]
- all2650: ABC transporter ATP-binding protein [K02471]
